Carbohydrates and related molecules in Corynebacterium mastitidis DSM 44356
Subsystem of EMBL GEMs Corynebacterium mastitidis DSM 44356, a genome-scale metabolic model of Corynebacterium mastitidis DSM 44356. It holds 5 reactions and 2 genes.
The model file names no subsystems; reactions are grouped by the subsystem or pathway that their identifiers have in BiGG, VMH, KEGG or MetaCyc, so a group may be only a fragment of its pathway.

reaction | equation | compartment | EC | gene rule | PMID
Beta glucosidase  cellobiose | H2O + Cellobiose → 2 D-Glucose | extracellular space | 3.2.1.21, 3.2.1.74 | B140_RS0109590 [WP_018119145_1] | -
Beta glucosidase  methyl alpha D glucoside | H2O + Alpha Methyl D glucoside → D-Glucose + Methanol | extracellular space | 3.2.1.21 | B140_RS0109590 [WP_018119145_1] | -
Beta glucosidase | H2O + Beta Methylglucoside → D-Glucose + Methanol | extracellular space | 3.2.1.21 | B140_RS0109590 [WP_018119145_1] | -
FORAMD | H2O + Formamide → Formate + Ammonium | cytosol | 3.5.1.49 | - | -
Maltodextrin glucosidase  dextrin | 2 H2O + Dextrin → 2 D-Glucose | cytosol | - | B140_RS0105800 [WP_018118410_1] | -

Genes: B140_RS0109590, B140_RS0105800